Escherichia_47 (cgj-tang/MAMBO_MCMC_run): Glutathione metabolism
Organism: Escherichia coli IHE3034
9 reactions and 15 genes.
The model file names no subsystems; reactions are grouped by the subsystem or pathway that their identifiers have in BiGG, VMH, KEGG or MetaCyc, so a group may be only a fragment of its pathway.

1. 5 oxo L proline amidohydrolase ATP hydrolysing, EC 3.5.2.9
   2 H2O + ATP + 5-Oxoproline → ADP + Phosphate + L-Glutamate + H+  (cytosol_0)
   Genes: fig|714962.3.peg.3362

2. L-Glutamate:L-cysteine gamma-ligase (ADP-forming), EC 6.3.2.2
   ATP + L-Glutamate + L-Cysteine → ADP + Phosphate + H+ + gamma-Glutamylcysteine  (cytosol_0)
   Genes: fig|714962.3.peg.3100

3. gamma-L-Glutamyl-L-cysteine:glycine ligase (ADP-forming), EC 6.3.2.3
   ATP + Glycine + gamma-Glutamylcysteine → ADP + Phosphate + GSH + H+  (cytosol_0)
   Genes: fig|714962.3.peg.3372

4. gamma-L-Glutamyl-L-cysteinyl-glycine:spermidine amidase, EC 3.5.1.-, 3.5.1.78
   H2O + Glutathionylspermidine ⇌ GSH + Spermidine  (cytosol_0)
   Genes: fig|714962.3.peg.3443

5. Glutathione:hydrogen-peroxide oxidoreductase, EC 1.11.1.9
   H2O2 + 2 GSH → 2 H2O + Oxidized glutathione  (cytosol_0)
   Genes: (fig|714962.3.peg.1865) or (fig|714962.3.peg.1865)

6. glutathione:NADP+ oxidoreductase, EC 1.6.4.2, 1.8.1.7
   NADP + 2 GSH ⇌ NADPH + H+ + Oxidized glutathione  (cytosol_0)
   Genes: fig|714962.3.peg.3965

7. glutathione gamma glutamylaminopeptidase, EC 2.3.2.2, 3.4.19.13
   H2O + GSH ⇌ L-Glutamate + Cys-Gly  (cytosol_0)
   Genes: (fig|714962.3.peg.2247) or (fig|714962.3.peg.3904)

8. L cysteinylglycine dipeptidase, EC 3.4.11.1, 3.4.11.2, 3.4.11.23
   H2O + Cys-Gly ⇌ Glycine + L-Cysteine  (cytosol_0)
   Genes: (fig|714962.3.peg.176) or (fig|714962.3.peg.4806) or (fig|714962.3.peg.2751) or (fig|714962.3.peg.1009) or ((fig|714962.3.peg.835) or (fig|714962.3.peg.4871)) or (fig|714962.3.peg.2918) or ((fig|714962.3.peg.4871) or (fig|714962.3.peg.835))

9. gamma-L-Glutamyl-L-cysteinyl-glycine:spermidine ligase (ADP-forming), EC 6.3.1.8, 6.3.1.9
   ATP + GSH + Spermidine → ADP + Phosphate + H+ + Glutathionylspermidine  (cytosol_0)
   Genes: fig|714962.3.peg.3443

Genes: fig|714962.3.peg.3372, fig|714962.3.peg.3100, fig|714962.3.peg.3443, fig|714962.3.peg.176, fig|714962.3.peg.4806, fig|714962.3.peg.2751, fig|714962.3.peg.1009, fig|714962.3.peg.835, fig|714962.3.peg.4871, fig|714962.3.peg.2918, fig|714962.3.peg.1865, fig|714962.3.peg.2247, fig|714962.3.peg.3904, fig|714962.3.peg.3965, fig|714962.3.peg.3362